m9-EX_pyr_e5.0-EX_ura_e6.67Context_Model (extrevaro/e-merlin): Exchange and demand reactions
Organism: Escherichia coli str. K-12 substr. MG1655
50 reactions.

Boundary reactions, extracellular space, both ways: CO2; Co2+; D-Glucose; D-Gluconate; D-Glucarate; Reduced glutathione; H+; H2O; Potassium; N-Acetyl-D-glucosamine; L-Leucine; Copper; Adenine; L-Methionine; Magnesium; L-Arginine; Manganese; Molybdate; Ammonium; Calcium; Cytidine; Cob(I)alamin; Nickel; L-Phenylalanine; Chloride; Phosphate; Zinc; Pyruvate; D-Ribose; D-Sorbitol; Sulfate; Thiamin; L-Tyrosine; Uracil; Fe2+; Iron (Fe3+); D-Galactose.
Boundary reactions, extracellular space, leaves the system: Glycolate C2H3O3; Hydrogen sulfide; 5-Methylthio-D-ribose; Acetate; Agmatine; D-Alanine; L-Alanine; Methanol; Cys Gly C5H10N2O3S; Succinate; Ethanol; Urea CH4N2O; Formate.